One subsystem of Streptococcus_parasanguinis (ChildrenGutMicrobialGEMs), a genome-scale metabolic model of Streptococcus parasanguinis: 13 reactions.

1. L-Homoserine:NADP+ oxidoreductase, EC 1.1.1.3
   NADP + L-Homoserine <=> H+ + L-Aspartate4-semialdehyde + NADPH  (cytosol)

2. L-Homoserine:NAD+ oxidoreductase, EC 1.1.1.3
   NAD + L-Homoserine <=> H+ + NADH + L-Aspartate4-semialdehyde  (cytosol)

3. ATP:L-homoserine O-phosphotransferase, EC 2.7.1.39
   ATP + L-Homoserine <=> ADP + O-Phospho-L-homoserine  (cytosol)

4. O-Phospho-L-homoserine phospho-lyase (adding water), EC 4.2.3.1
   H2O + O-Phospho-L-homoserine => H+ + L-Threonine + Phosphate  (cytosol)

5. L-threonine ammonia-lyase, EC 4.3.1.19
   L-Threonine <=> NH3 + 2-Oxobutyrate  (cytosol)

6. 5,10-Methylenetetrahydrofolate:glycine hydroxymethyltransferase, EC 2.1.2.1
   H2O + Glycine + 5-10-Methylenetetrahydrofolate <=> Tetrahydrofolate + L-Serine  (cytosol)

7. L-Serine hydro-lyase (adding indoleglycerol-phosphate), EC 4.2.1.20
   Indoleglycerol phosphate + L-Serine <=> H2O + Glyceraldehyde3-phosphate + L-Tryptophan  (cytosol)

8. L-serine ammonia-lyase, EC 4.2.1.13
   L-Serine <=> Pyruvate + NH3  (cytosol)

9. ATP:L-aspartate 4-phosphotransferase, EC 2.7.2.4
   H+ + ATP + L-Aspartate <=> ADP + 4-Phospho-L-aspartate  (cytosol)

10. L-Aspartate-4-semialdehyde:NADP+ oxidoreductase (phosphorylating), EC 1.2.1.11
   NADPH + 4-Phospho-L-aspartate => Phosphate + NADP + L-Aspartate4-semialdehyde  (cytosol)

11. ATP:(R)-glycerate 3-phosphotransferase, EC 2.7.1.31
   ATP + Glycerate <=> ADP + 3-Phosphoglycerate  (cytosol)

12. L-O-Phosphoserine phosphohydrolase, EC 3.1.3.3
   H2O + phosphoserine => H+ + Phosphate + L-Serine  (cytosol)

13. Succinyl-CoA:glycine C-succinyl-transferase(decarboxylating), EC 2.3.1.37
   H+ + Glycine + Succinyl-CoA => CoA + CO2 + 5-Aminolevulinate  (cytosol)
   Genes: unknown gene

Subsystem: Glycine, serine and threonine metabolism